Fatty acid elongation in Homo sapiens
Subsystem of Generic genome-scale metabolic model of Homo sapiens (vttresearch/Comp2GPR), a genome-scale metabolic model of Homo sapiens. It holds 25 reactions and 9 genes.
The model file names no subsystems; reactions are grouped by the subsystem or pathway that their identifiers have in BiGG, VMH, KEGG or MetaCyc, so a group may be only a fragment of its pathway.

1. fatty acyl-CoA desaturase (N-C18:2CoA -> N-C18:3CoA), EC 1.14.19.1
   H+ + linolenoyl-CoA + NADH + O2 => (6Z,9Z,12Z,15Z)-octadecatetraenoyl-CoA + 2 H2O + NAD+  (cytosol)
   Genes: FADS2
   MetaNetX MNXR97241

2. fatty-acyl-CoA elongation (N-C20:4CoA), EC 2.3.1.86
   (6Z,9Z,12Z,15Z)-octadecatetraenoyl-CoA + 5 H+ + malonyl-CoA + 4 NADPH + O2 => (8Z,11Z,14Z,17Z)-eicosatetraenoyl-CoA + CO2 + CoA + 3 H2O + 4 NADP+  (cytosol)
   Genes: ELOVL5 or ELOVL4 or ELOVL6 or ELOVL2
   Evidence: PMID 11138005, 15189125
   MetaNetX MNXR99220

3. fatty acyl-CoA desaturase (N-C20:4CoA -> N-C20:5CoA), EC 1.14.19.1
   (8Z,11Z,14Z,17Z)-eicosatetraenoyl-CoA + H+ + NADH + O2 => (5Z,8Z,11Z,14Z,17Z)-eicosapentaenoyl-CoA + 2 H2O + NAD+  (cytosol)
   Genes: FADS1
   MetaNetX MNXR97251

4. fatty-acyl-CoA elongation (N-C20:5CoA), EC 2.3.1.86
   (5Z,8Z,11Z,14Z,17Z)-eicosapentaenoyl-CoA + 5 H+ + malonyl-CoA + 4 NADPH + O2 => (7Z,10Z,13Z,16Z,19Z)-docosapentaenoyl-CoA + CO2 + CoA + 3 H2O + 4 NADP+  (cytosol)
   Genes: ELOVL5 or ELOVL4 or ELOVL6 or ELOVL2
   Evidence: PMID 11138005, 15189125
   MetaNetX MNXR99224

5. fatty acyl-CoA desaturase (N-C18:2CoA -> N-C18:3CoA), EC 1.14.19.3
   H+ + linoleoyl-CoA + NADH + O2 => gamma-linolenoyl-CoA + 2 H2O + NAD+  (cytosol)
   Genes: FADS2 or FADS1
   MetaNetX MNXR190902

6. fatty-acyl-CoA elongation (N-C18:3CoA), EC 2.3.1.86
   gamma-linolenoyl-CoA + 5 H+ + malonyl-CoA + 4 NADPH + O2 => CO2 + CoA + dihomo-gamma-linolenoyl-CoA + 3 H2O + 4 NADP+  (cytosol)
   Genes: ELOVL5 or ELOVL4 or ELOVL6 or ELOVL2
   Evidence: PMID 11138005, 15189125
   MetaNetX MNXR99218

7. fatty acyl-CoA desaturase (N-C20:3CoA -> N-C20:4CoA), EC 1.14.19.1
   dihomo-gamma-linolenoyl-CoA + H+ + NADH + O2 => arachidonyl-CoA + 2 H2O + NAD+  (cytosol)
   Genes: FADS1
   MetaNetX MNXR97250

8. fatty-acyl-CoA elongation (N-C20:4CoA), EC 2.3.1.86
   arachidonyl-CoA + 5 H+ + malonyl-CoA + 4 NADPH + O2 => (7Z,10Z,13Z,16Z)-docosatetraenoyl-CoA + CO2 + CoA + 3 H2O + 4 NADP+  (cytosol)
   Genes: ELOVL5 or ELOVL4 or ELOVL6 or ELOVL2
   Evidence: PMID 11138005, 15189125
   MetaNetX MNXR99222

9. fatty acyl-CoA desaturase (N-C22:4CoA -> N-C22:5CoA), EC 1.14.19.1
   (7Z,10Z,13Z,16Z)-docosatetraenoyl-CoA + H+ + NADH + O2 => (4Z,7Z,10Z,13Z,16Z)-docosapentaenoyl-CoA + 2 H2O + NAD+  (peroxisome)
   MetaNetX MNXR97252

10. fatty acyl-CoA desaturase (N-C22:5CoA -> N-C22:6CoA), EC 1.14.19.1
   (7Z,10Z,13Z,16Z,19Z)-docosapentaenoyl-CoA + H+ + NADH + O2 => (4Z,7Z,10Z,13Z,16Z,19Z)-docosahexaenoyl-CoA + 2 H2O + NAD+  (peroxisome)
   MetaNetX MNXR97253

11. fatty acyl-CoA synthase (N-C8:0CoA), lumped reaction, EC 2.3.1.86
   acetyl-CoA + 9 H+ + 3 malonyl-CoA + 6 NADPH => 3 CO2 + 3 CoA + 3 H2O + 6 NADP+ + octanoyl-CoA  (cytosol)
   Genes: FASN
   Evidence: PMID 11756679, 15507492, 2669958
   MetaNetX MNXR191067

12. fatty acyl-CoA synthase (N-C10:0CoA), EC 2.3.1.86
   3 H+ + malonyl-CoA + 2 NADPH + octanoyl-CoA => CO2 + CoA + decanoyl-CoA + H2O + 2 NADP+  (cytosol)
   Evidence: PMID 11756679, 15507492, 2669958
   MetaNetX MNXR191047

13. fatty-acyl-CoA synthase (N-C12:0CoA), EC 2.3.1.86
   decanoyl-CoA + 3 H+ + malonyl-CoA + 2 NADPH => CO2 + CoA + H2O + lauroyl-CoA + 2 NADP+  (cytosol)
   Evidence: PMID 11756679, 15507492
   MetaNetX MNXR191051

14. fatty-acyl-CoA synthase (N-C14:0CoA), EC 2.3.1.86
   3 H+ + lauroyl-CoA + malonyl-CoA + 2 NADPH => CO2 + CoA + H2O + myristoyl-CoA + 2 NADP+  (cytosol)
   Evidence: PMID 11756679, 15507492, 2669958
   MetaNetX MNXR191055

15. fatty-acyl-CoA synthase (N-C16:0CoA), EC 2.3.1.86
   3 H+ + malonyl-CoA + myristoyl-CoA + 2 NADPH => CO2 + CoA + H2O + 2 NADP+ + palmitoyl-CoA  (cytosol)
   Evidence: PMID 11756679, 15507492, 2669958
   MetaNetX MNXR191059

16. palmitoyl-CoA desaturase (N-C16:0CoA -> N-C16:1CoA), EC 1.14.19.1
   H+ + NADH + O2 + palmitoyl-CoA => 2 H2O + NAD+ + palmitoleoyl-CoA  (cytosol)
   Genes: SCD
   Evidence: PMID 14967823
   MetaNetX MNXR97239

17. fatty-acyl-CoA synthase (N-C18:0CoA), EC 2.3.1.86
   3 H+ + malonyl-CoA + 2 NADPH + palmitoyl-CoA => CO2 + CoA + H2O + 2 NADP+ + stearoyl-CoA  (cytosol)
   Evidence: PMID 11756679, 15507492, 2669958
   MetaNetX MNXR191063

18. stearoyl-CoA desaturase (N-C18:0CoA -> N-C18:1CoA), EC 1.14.19.1
   H+ + NADH + O2 + stearoyl-CoA => 2 H2O + NAD+ + oleoyl-CoA  (cytosol)
   Genes: SCD
   Evidence: PMID 14967823
   MetaNetX MNXR97243

19. fatty acyl-CoA desaturase (N-C18:1CoA -> N-C18:2CoA), EC 1.14.19.3
   H+ + NADH + O2 + oleoyl-CoA => (6Z,9Z)-octadecadienoyl-CoA + 2 H2O + NAD+  (cytosol)
   Genes: FADS2
   MetaNetX MNXR97246

20. stearoyl-CoA desaturase (N-C18:0CoA -> N-C18:1CoA), EC 1.14.19.1
   H+ + NADH + O2 + stearoyl-CoA => 2 H2O + NAD+ + 11-octadecenoyl-CoA  (cytosol)
   Genes: SCD
   Evidence: PMID 14967823
   MetaNetX MNXR155733

21. fatty acyl-CoA desaturase (N-C18:1CoA -> N-C18:2CoA), EC 1.14.19.1
   H+ + NADH + O2 + 11-octadecenoyl-CoA => (6Z,9Z)-octadecadienoyl-CoA + 2 H2O + NAD+  (cytosol)
   Genes: FADS2
   MetaNetX MNXR155734

22. stearoyl-CoA desaturase (N-C18:0CoA -> N-C18:1CoA), EC 1.14.19.1
   H+ + NADH + O2 + stearoyl-CoA => (2E)-octadecenoyl-CoA + 2 H2O + NAD+  (cytosol)
   Genes: SCD
   Evidence: PMID 14967823
   MetaNetX MNXR97245

23. fatty acyl-CoA desaturase (N-C18:1CoA -> N-C18:2CoA), EC 1.14.19.3
   (2E)-octadecenoyl-CoA + H+ + NADH + O2 => (6Z,9Z)-octadecadienoyl-CoA + 2 H2O + NAD+  (cytosol)
   Genes: FADS2
   MetaNetX MNXR97248

24. B-Ketoacyl Synthetase (Palmitate, N-C16:0), EC 2.3.1.85
   acetyl-CoA + 20 H+ + 7 malonyl-CoA + 14 NADPH => 7 CO2 + 8 CoA + 6 H2O + 14 NADP+ + palmitate  (cytosol)
   Evidence: PMID 11756679, 15507492, 2669958
   MetaNetX MNXR189688

25. acyl-CoA 6-desaturase ((9Z,12Z,15Z,18Z,21Z)-tetracosapentaenoyl-CoA), EC 1.14.19.3
   (9Z,12Z,15Z,18Z,21Z)-tetracosapentaenoyl-CoA + H+ + NADH + O2 => (6Z,9Z,12Z,15Z,18Z,21Z)-tetracosahexaenoyl-CoA + 2 H2O + NAD+  (cytosol)
   Genes: FADS2 or FADS1 or FADS3
   MetaNetX MNXR97254

Genes: SCD, FADS2, FADS1, ELOVL5, ELOVL4, ELOVL6, ELOVL2, FASN, FADS3